Amino sugar and nucleotide sugar metabolism in Cutibacterium namnetense
Subsystem of 1574624.5 (emmamglass/ProbioticsAndWomensHealth), a genome-scale metabolic model of Cutibacterium namnetense. It holds 17 reactions and 24 genes.
The model file names no subsystems; reactions are grouped by the subsystem or pathway that their identifiers have in BiGG, VMH, KEGG or MetaCyc, so a group may be only a fragment of its pathway.
The model names genes by KEGG entries, such as cprv:CYPRO_2013. These are probably homologs, not this organism's own genes.

reaction | equation | compartment | EC | gene rule | PMID
chitobiose N-acetylglucosaminohydrolase | Chitobiose + H2O <=> 2 N-Acetyl-beta-D-glucosamine | cytosol | 3.2.1.52 | cprv:CYPRO_2013 or pac:PPA1645 or pac:PPA0066 or gdj:Gdia_1396 or pac:PPA1820 or hhd:HBHAL_2473 | -
Protein-N(pai)-phosphohistidine:sugar N(pai)-phosphotransferase | N-Acetyl-beta-D-glucosamine + Protein N-pros-phosphohistidine <=> N-Acetyl-D-glucosamine 6-phosphate + Protein histidine | cytosol | 2.7.1.69 | pac:PPA0678 or pac:PPA0675 or pac:PPA0677 | -
N-Acetylmuramate 6-Phosphate Hydro-Lyase (N-Acetyl-D-Glucosamine 6-Phosphate Forming) | 2-acetamido-3-O-[(1R)-1-carboxylatoethyl]-2-deoxy-6-O-phosphonato-beta-D-glucopyranose + H2O <=> D-Lactate + N-Acetyl-D-glucosamine 6-phosphate | cytosol | 4.2.1.126 | pac:PPA1141 | -
N-Acetyl-D-glucosamine-6-phosphate amidohydrolase | H2O + N-Acetyl-D-glucosamine 6-phosphate <=> Acetate + D-Glucosamine phosphate | cytosol | 3.5.1.25 | pak:HMPREF0675_3527 | -
Phosphoglucosamine Mutase | D-Glucosamine phosphate <=> D-Glucosamine1-phosphate | cytosol | 5.4.2.10 | pac:PPA1801 | -
Glucosamine-1-Phosphate N-Acetyltransferase | D-Glucosamine1-phosphate + Acetyl-CoA => CoA + H+ + N-Acetyl-D-glucosamine1-phosphate | cytosol | 2.3.1.157 | pac:PPA0530 | -
Udp-N-Acetylglucosamine Diphosphorylase | N-Acetyl-D-glucosamine1-phosphate + UTP <=> PPi + UDP-N-acetylglucosamine | cytosol | 2.7.7.23 | pak:HMPREF0675_3981 or pac:PPA0530 | -
UDP-N-acetyl-D-glucosamine:NAD+ 6-oxidoreductase | H2O + 2 NAD + UDP-N-acetylglucosamine <=> UDP-N-acetyl-D-glucosaminouronate + 2 NADH + 3 H+ | cytosol | 1.1.1.136 | pak:HMPREF0675_3159 | -
Phosphoenolpyruvate:Udp-N-Acetyl-D-Glucosamine 1-Carboxyvinyl-Transferase | UDP-N-acetylglucosamine + Phosphoenolpyruvate => UDP-N-acetylglucosamine enolpyruvate + Phosphate | cytosol | 2.5.1.7 | pak:HMPREF0675_4289 | -
UDP-N-acetylmuramate:NADP+ oxidoreductase | NADP + UDP-MurNAc <=> NADPH + H+ + UDP-N-acetylglucosamine enolpyruvate | cytosol | 1.1.1.158, 1.3.1.98 | pac:PPA1894 | -
UDP-N-acetylmuramate:NADP+ oxidoreductase | UDP-MurNAc + NAD <=> NADH + H+ + UDP-N-acetylglucosamine enolpyruvate | cytosol | 1.1.1.158, 1.3.1.98 | pac:PPA1894 | -
UDP-N-acetyl-D-glucosamine 2-epimerase | UDP-N-acetylglucosamine <=> UDP-N-acetyl-D-mannosamine | cytosol | 5.1.3.14 | pak:HMPREF0675_3162 | -
D-Glucosamine-6-Phosphate Aminohydrolase (Ketol Isomerizing) | H2O + D-Glucosamine phosphate <=> NH3 + 6-O-phosphonato-beta-D-fructofuranose | cytosol | 3.5.99.6 | pac:PPA0476 | -
Atp:D-Glucosamine 6-Phosphotransferase | GLUM + ATP <=> ADP + H+ + D-Glucosamine phosphate | cytosol | 2.7.1.1, 2.7.1.8 | pfre:RM25_0434 or pav:TIA2EST22_05680 | -
N-Acetyl-D-glucosamine 6-phosphate 2-epimerase | N-Acetyl-D-glucosamine 6-phosphate <=> N-Acetylmannosamine 6-phosphate | cytosol | 5.1.3.9 | pac:PPA1997 | -
Protein-N(pai)-phosphohistidine:sugar N(pai)-phosphotransferase | N-Acetylmuramate + Protein N-pros-phosphohistidine <=> Protein histidine + 2-acetamido-3-O-[(1R)-1-carboxylatoethyl]-2-deoxy-6-O-phosphonato-beta-D-glucopyranose | cytosol | 2.7.1.69 | pac:PPA0679 | -
rxn07474 | UDP-L-Ara4O + L-Glutamate <=> UDP-L-Ara4N + 2-Oxoglutarate | cytosol | 2.6.1.87, 2.6.1.92 | drs:DEHRE_13200 | -

Genes: pac:PPA0678, pac:PPA0675, pac:PPA0677, cprv:CYPRO_2013, pac:PPA1645, pac:PPA0066, gdj:Gdia_1396, pac:PPA1820, hhd:HBHAL_2473, pac:PPA1141, drs:DEHRE_13200, pak:HMPREF0675_3159, pak:HMPREF0675_4289, pac:PPA0679, pak:HMPREF0675_3981, pac:PPA0530, pac:PPA1801, pac:PPA0476, pfre:RM25_0434, pav:TIA2EST22_05680, pak:HMPREF0675_3527, pak:HMPREF0675_3162, pac:PPA1997, pac:PPA1894